A KEGG organism pathway
Organism: Rhodoferax sp. AJA081-3 (Prokaryotes > Bacteria > Betaproteobacteria > Rhodoferax)
Derived from the reference map by orthology, which does not show that the pathway is active here.

[Reactions]
- Benzaldehyde => Benzoate. Benzaldehyde + NAD+ + H2O <=> Benzoate + NADH + H+ (R01419, EC 1.2.1.28). Catalysed by benzaldehyde dehydrogenase (NAD): HZ993_17605.
- 3-Hydroxybenzaldehyde => 3-Hydroxybenzoate. 3-Hydroxybenzaldehyde + NAD+ + H2O <=> 3-Hydroxybenzoate + NADH + H+ (R07667, EC 1.2.1.28). Catalysed by benzaldehyde dehydrogenase (NAD): HZ993_17605.
- 4-Hydroxybenzaldehyde => 4-Hydroxybenzoate. 4-Hydroxybenzaldehyde + NAD+ + H2O <=> 4-Hydroxybenzoate + NADH + H+ (R01293, EC 1.2.1.28). Catalysed by benzaldehyde dehydrogenase (NAD): HZ993_17605.
- 3-Chloro-2-methyldienelactone => 3-Chloro-2-methylmaleylacetate. 3-Chloro-2-methyldienelactone + H2O <=> 3-Chloro-2-methylmaleylacetate (R09220, EC 3.1.1.45). Catalysed by carboxymethylenebutenolidase: HZ993_07825.
- 2-Chloro-5-methyl-cis-dienelactone => 2-Chloro-5-methylmaleylacetate. 2-Chloro-5-methyl-cis-dienelactone + H2O <=> 2-Chloro-5-methylmaleylacetate (R09222, EC 3.1.1.45). Catalysed by carboxymethylenebutenolidase: HZ993_07825.

Name of this pathway: Toluene degradation - Rhodoferax sp. AJA081-3
KEGG pathway rhoa00623
Class: Metabolism > Xenobiotics biodegradation and metabolism
